lane121s003952_megahit (franciscozorrilla/soil_auxo): Cofactor and Prosthetic Group Biosynthesis
Organism: an organism or community that the file does not name
91 reactions and 104 genes.
The model file names no subsystems; reactions are grouped by the subsystem or pathway that their identifiers have in BiGG, VMH, KEGG or MetaCyc, so a group may be only a fragment of its pathway.

1. 4-amino-4-deoxychorismate synthase (ADCS), EC 2.6.1.85
   Chorismate + L-Glutamine → 4-amino-4-deoxychorismate + L-Glutamate  (cytosol)
   Genes: k141_83_flag_0_multi_221_9523_len_111355_42 or (k141_145_flag_1_multi_212_8950_len_48597_42 and k141_145_flag_1_multi_212_8950_len_48597_43)

2. 4-aminobenzoate synthase (ADCL), EC 4.1.3.38
   4-amino-4-deoxychorismate → 4-Aminobenzoate + H+ + Pyruvate  (cytosol)
   Genes: k141_145_flag_1_multi_212_8950_len_48597_44 or k141_179_flag_1_multi_234_9910_len_312966_206

3. Dihydropteroate synthase (DHPS2), EC 2.5.1.15
   4-Aminobenzoate + 6-hydroxymethyl-dihydropterin pyrophosphate → Dihydropteroate + Diphosphate  (cytosol)
   Genes: k141_145_flag_1_multi_212_8950_len_48597_45

4. Dihydrofolate synthase (DHFS), EC 6.3.2.12, 6.3.2.17
   ATP + Dihydropteroate + L-Glutamate → ADP + 7,8-Dihydrofolate + H+ + Phosphate  (cytosol)
   Genes: k141_179_flag_1_multi_234_9910_len_312966_277

5. Dihydrofolate reductase (DHFR), EC 1.5.1.3
   7,8-Dihydrofolate + H+ + NADPH ⇌ NADP+ + 5,6,7,8-Tetrahydrofolate  (cytosol)
   Genes: k141_171_flag_0_multi_226_0667_len_171715_111 or k141_184_flag_0_multi_229_9973_len_1007682_950

6. 1-deoxy-D-xylulose 5-phosphate synthase (DXPS), EC 2.2.1.7
   Glyceraldehyde 3-phosphate + H+ + Pyruvate → CO2 + 1-deoxy-D-xylulose 5-phosphate  (cytosol)
   Genes: k141_179_flag_1_multi_234_9910_len_312966_9

7. 1-deoxy-D-xylulose reductoisomerase (DXPRIi), EC 1.1.1.267
   1-deoxy-D-xylulose 5-phosphate + H+ + NADPH → 2-C-methyl-D-erythritol 4-phosphate + NADP+  (cytosol)
   Genes: k141_100_flag_1_multi_231_9834_len_167339_61 or k141_73_flag_0_multi_222_9474_len_101475_62

8. 2-C-methyl-D-erythritol 4-phosphate cytidylyltransferase (MEPCT), EC 2.7.7.60
   2-C-methyl-D-erythritol 4-phosphate + CTP + H+ → 4-(cytidine 5'-diphospho)-2-C-methyl-D-erythritol + Diphosphate  (cytosol)
   Genes: k141_95_flag_1_multi_196_8993_len_58525_8

9. 4-(cytidine 5'-diphospho)-2-C-methyl-D-erythritol kinase (CDPMEK), EC 2.7.1.148
   4-(cytidine 5'-diphospho)-2-C-methyl-D-erythritol + ATP → 2-phospho-4-(cytidine 5'-diphospho)-2-C-methyl-D-erythritol + ADP + H+  (cytosol)
   Genes: k141_145_flag_1_multi_212_8950_len_48597_18

10. 2-C-methyl-D-erythritol 2,4-cyclodiphosphate synthase (MECDPS), EC 4.6.1.12
   2-phospho-4-(cytidine 5'-diphospho)-2-C-methyl-D-erythritol → 2-C-methyl-D-erythritol 2,4-cyclodiphosphate + CMP  (cytosol)
   Genes: k141_95_flag_1_multi_196_8993_len_58525_9

11. 2C-methyl-D-erythritol 2,4 cyclodiphosphate dehydratase (MECDPDH2)
   2-C-methyl-D-erythritol 2,4-cyclodiphosphate + NADH → 1-hydroxy-2-methyl-2-(E)-butenyl 4-diphosphate + H2O + NAD+  (cytosol)
   Genes: k141_179_flag_1_multi_234_9910_len_312966_108

12. 1-hydroxy-2-methyl-2-(E)-butenyl 4-diphosphate reductase (dmpp) (DMPPS), EC 1.17.1.2
   1-hydroxy-2-methyl-2-(E)-butenyl 4-diphosphate + H+ + NADH → Dimethylallyl diphosphate + H2O + NAD+  (cytosol)
   Genes: k141_157_flag_0_multi_231_9842_len_351463_172 or k141_179_flag_1_multi_234_9910_len_312966_117

13. Dimethylallyltranstransferase (DMATT), EC 2.5.1.1
   Dimethylallyl diphosphate + Isopentenyl diphosphate → Geranyl diphosphate + Diphosphate  (cytosol)
   Genes: k141_179_flag_1_multi_234_9910_len_312966_10

14. Geranyltranstransferase (GRTT), EC 2.5.1.10
   Geranyl diphosphate + Isopentenyl diphosphate → Farnesyl diphosphate + Diphosphate  (cytosol)
   Genes: k141_179_flag_1_multi_234_9910_len_312966_10

15. Octaprenyl pyrophosphate synthase (OCTDPS), EC 2.5.1.90
   Farnesyl diphosphate + 5 Isopentenyl diphosphate → All-trans-Octaprenyl diphosphate + 5 Diphosphate  (cytosol)

16. Undecaprenyl diphosphate synthase (UDCPDPS), EC 2.5.1.31
   Farnesyl diphosphate + 8 Isopentenyl diphosphate + H+ → 8 Diphosphate + Undecaprenyl diphosphate  (cytosol)

17. Isopentenyl-diphosphate D-isomerase (IPDDI), EC 5.3.3.2
   Isopentenyl diphosphate ⇌ Dimethylallyl diphosphate  (cytosol)
   Genes: k141_157_flag_0_multi_231_9842_len_351463_173

18. 1-hydroxy-2-methyl-2-(E)-butenyl 4-diphosphate reductase (ipdp) (IPDPS), EC 1.17.1.2
   1-hydroxy-2-methyl-2-(E)-butenyl 4-diphosphate + H+ + NADH → H2O + Isopentenyl diphosphate + NAD+  (cytosol)
   Genes: k141_157_flag_0_multi_231_9842_len_351463_172 or k141_179_flag_1_multi_234_9910_len_312966_117

19. Thiazole phosphate synthesis (THZPSN)
   ATP + L-Cysteine + 1-deoxy-D-xylulose 5-phosphate + L-Tyrosine → 4-Hydroxy-benzyl alcohol + 4-Methyl-5-(2-phosphoethyl)-thiazole + L-Alanine + AMP + CO2 + H2O + H+ + Diphosphate  (cytosol)
   Genes: (k141_137_flag_0_multi_230_9901_len_278176_228 and k141_99_flag_0_multi_226_8055_len_145127_13) or (k141_94_flag_0_multi_229_0932_len_421713_121 and k141_94_flag_0_multi_229_0932_len_421713_122) or (k141_94_flag_0_multi_229_0932_len_421713_121 and k141_99_flag_0_multi_226_8055_len_145127_13) or (k141_179_flag_1_multi_234_9910_len_312966_219 and k141_94_flag_0_multi_229_0932_len_421713_121 and k141_99_flag_0_multi_226_8055_len_145127_13)

20. Thiamine-phosphate diphosphorylase (TMPPP), EC 2.5.1.3
   2-Methyl-4-amino-5-hydroxymethylpyrimidine diphosphate + 4-Methyl-5-(2-phosphoethyl)-thiazole + H+ → Diphosphate + Thiamin monophosphate  (cytosol)
   Genes: k141_86_flag_0_multi_220_9784_len_122471_90 or k141_99_flag_0_multi_226_8055_len_145127_9

21. Thiamine-phosphate kinase (TMPK), EC 2.7.4.16
   ATP + Thiamin monophosphate → ADP + Thiamine diphosphate  (cytosol)
   Genes: k141_94_flag_0_multi_229_0932_len_421713_121

22. Thiamin pyrophosphatase (TDP), EC 3.6.1.-, 3.6.1.15
   H2O + Thiamine diphosphate → H+ + Phosphate + Thiamin monophosphate  (cytosol)
   Genes: k141_130_flag_1_multi_223_8801_len_29911_3

23. 8-amino-7-oxononanoate synthase (AOXSr), EC 2.3.1.47
   L-Alanine + H+ + Pimeloyl-CoA ⇌ 8-Amino-7-oxononanoate + CO2 + CoA  (cytosol)
   Genes: k141_181_flag_1_multi_236_9896_len_272653_58

24. Adenosylmethionine-8-amino-7-oxononanoate transaminase (AMAOTr), EC 2.6.1.62
   8-Amino-7-oxononanoate + S-Adenosyl-L-methionine ⇌ S-Adenosyl-4-methylthio-2-oxobutanoate + 7,8-Diaminononanoate  (cytosol)
   Genes: k141_181_flag_1_multi_236_9896_len_272653_56

25. Dethiobiotin synthase (DBTS), EC 6.3.3.3
   ATP + CO2 + 7,8-Diaminononanoate → ADP + Dethiobiotin + 3 H+ + Phosphate  (cytosol)
   Genes: k141_181_flag_1_multi_236_9896_len_272653_57

26. Biotin synthase (BTS3r), EC 2.8.1.6
   Dethiobiotin + 2 Sulfur ⇌ Biotin + Hydrogen sulfide  (cytosol)
   Genes: k141_179_flag_1_multi_234_9910_len_312966_137

27. Glutamyl-tRNA synthetase (GLUTRS), EC 6.1.1.17, 6.1.1.24
   ATP + L-Glutamate + TRNA (Glu) → AMP + L-Glutamyl-tRNA(Glu) + Diphosphate  (cytosol)
   Genes: k141_95_flag_1_multi_196_8993_len_58525_10

28. Glutamyl-tRNA reductase (GLUTRR), EC 1.2.1.70
   L-Glutamyl-tRNA(Glu) + H+ + NADPH → L-Glutamate 1-semialdehyde + NADP+ + TRNA (Glu)  (cytosol)
   Genes: k141_179_flag_1_multi_234_9910_len_312966_286

29. Glutamate-1-semialdehyde aminotransferase (G1SAT), EC 5.4.3.8
   L-Glutamate 1-semialdehyde ⇌ 5-Amino-4-oxopentanoate  (cytosol)
   Genes: k141_129_flag_1_multi_228_9660_len_80673_72 or k141_179_flag_1_multi_234_9910_len_312966_281

30. Porphobilinogen synthase (PPBNGS), EC 4.2.1.24
   2 5-Amino-4-oxopentanoate → 2 H2O + H+ + Porphobilinogen  (cytosol)
   Genes: k141_179_flag_1_multi_234_9910_len_312966_282

31. Hydroxymethylbilane synthase (HMBS), EC 2.5.1.61, 4.3.1.8
   H2O + 4 Porphobilinogen → Hydroxymethylbilane + 4 Ammonium  (cytosol)
   Genes: k141_179_flag_1_multi_234_9910_len_312966_284

32. Uroporphyrinogen-III synthase (UPP3S), EC 4.2.1.75
   Hydroxymethylbilane → H2O + Uroporphyrinogen III  (cytosol)
   Genes: k141_179_flag_1_multi_234_9910_len_312966_283

33. Uroporphyrinogen decarboxylase (uroporphyrinogen III) (UPPDC1), EC 4.1.1.37
   4 H+ + Uroporphyrinogen III → 4 CO2 + Coproporphyrinogen III  (cytosol)
   Genes: k141_111_flag_0_multi_239_9820_len_159730_83

34. Coproporphyrinogen oxidase (O2 required) (CPPPGO), EC 1.3.3.3
   Coproporphyrinogen III + 2 H+ + O2 → 2 CO2 + 2 H2O + Protoporphyrinogen IX  (cytosol)
   Genes: k141_160_flag_0_multi_228_9205_len_34535_24 or k141_179_flag_1_multi_234_9910_len_312966_144

35. Protoporphyrinogen oxidase (aerobic) (PPPGO), EC 1.3.3.4
   1.5 O2 + Protoporphyrinogen IX → 3 H2O + Protoporphyrin  (cytosol)
   Genes: k141_111_flag_0_multi_239_9820_len_159730_81 or k141_123_flag_0_multi_227_2416_len_454359_160

36. S-adenosylmethione:2-demthylmenaquinole methyltransferase (menaquinone 8) (AMMQLT8), EC 2.1.1.163
   2-Demethylmenaquinol 8 + S-Adenosyl-L-methionine → S-Adenosyl-L-homocysteine + H+ + Menaquinol 8  (cytosol)
   Genes: k141_137_flag_0_multi_230_9901_len_278176_155 or k141_184_flag_0_multi_229_9973_len_1007682_321

37. S-adenosylmethione:2-demethylmenaquinone methyltransferase (AMMQT8_2)
   2-Demethylmenaquinone 8 + S-Adenosyl-L-methionine → S-Adenosyl-L-homocysteine + H+ + Menaquinone 8  (cytosol)
   Genes: k141_137_flag_0_multi_230_9901_len_278176_155

38. 5-amino-6-(5-phosphoribosylamino)uracil reductase (APRAUR), EC 1.1.1.193
   5-Amino-6-(5'-phosphoribosylamino)uracil + H+ + NADPH → 5-Amino-6-(5'-phosphoribitylamino)uracil + NADP+  (cytosol)
   Genes: k141_181_flag_1_multi_236_9896_len_272653_66

39. Pyrimidine phosphatase (PMDPHT), EC 3.1.3.-, 3.1.3.104
   5-Amino-6-(5'-phosphoribitylamino)uracil + H2O → 4-(1-D-Ribitylamino)-5-aminouracil + Phosphate  (cytosol)

40. Riboflavin synthase (RBFSa), EC 2.5.1.78, 2.5.1.9
   4-(1-D-Ribitylamino)-5-aminouracil + 3,4-dihydroxy-2-butanone 4-phosphate → 6,7-Dimethyl-8-(1-D-ribityl)lumazine + 2 H2O + Phosphate  (cytosol)
   Genes: k141_181_flag_1_multi_236_9896_len_272653_63 or (k141_181_flag_1_multi_236_9896_len_272653_63 and k141_181_flag_1_multi_236_9896_len_272653_65)

41. Riboflavin synthase (RBFSb), EC 2.5.1.9
   2 6,7-Dimethyl-8-(1-D-ribityl)lumazine → 4-(1-D-Ribitylamino)-5-aminouracil + Riboflavin C17H20N4O6  (cytosol)
   Genes: k141_181_flag_1_multi_236_9896_len_272653_63 and k141_181_flag_1_multi_236_9896_len_272653_65

42. Riboflavin kinase (RBFK), EC 2.7.1.26
   ATP + Riboflavin C17H20N4O6 → ADP + FMN C17H19N4O9P + H+  (cytosol)
   Genes: k141_100_flag_1_multi_231_9834_len_167339_73

43. FMN adenylyltransferase (FMNAT), EC 2.7.7.2
   ATP + FMN C17H19N4O9P + H+ → FAD + Diphosphate  (cytosol)
   Genes: k141_100_flag_1_multi_231_9834_len_167339_73

44. FMN reductase (FMNRx), EC 1.5.1.-, 1.5.1.36, 1.5.1.39, 1.5.1.41, 1.5.1.42
   FMN C17H19N4O9P + H+ + NADH → Reduced FMN + NAD+  (cytosol)

45. Aspartate 1-decarboxylase (ASP1DC), EC 4.1.1.11, 4.1.1.15
   L-Aspartate + H+ → Beta-Alanine + CO2  (cytosol)
   Genes: k141_157_flag_0_multi_231_9842_len_351463_217 or k141_184_flag_0_multi_229_9973_len_1007682_598

46. Pantothenate synthase (PANTS), EC 6.3.2.1
   Beta-Alanine + ATP + (R)-Pantoate → AMP + H+ + (R)-Pantothenate + Diphosphate  (cytosol)
   Genes: k141_157_flag_0_multi_231_9842_len_351463_216

47. Pantothenate kinase (PNTK), EC 2.7.1.33
   ATP + (R)-Pantothenate → D-4'-Phosphopantothenate + ADP + H+  (cytosol)
   Genes: k141_145_flag_1_multi_212_8950_len_48597_39 or k141_184_flag_0_multi_229_9973_len_1007682_312

48. Phosphopantothenate-cysteine ligase (PPNCL2), EC 6.3.2.5
   D-4'-Phosphopantothenate + CTP + L-Cysteine → N-((R)-4-Phosphopantothenoyl)-L-cysteine + CMP + H+ + Diphosphate  (cytosol)
   Genes: k141_184_flag_0_multi_229_9973_len_1007682_293 or k141_91_flag_0_multi_229_7186_len_24965_10

49. Phosphopantothenoylcysteine decarboxylase (PPCDC), EC 4.1.1.36
   N-((R)-4-Phosphopantothenoyl)-L-cysteine + H+ → CO2 + Pantetheine 4'-phosphate  (cytosol)
   Genes: k141_100_flag_1_multi_231_9834_len_167339_13 or k141_184_flag_0_multi_229_9973_len_1007682_293 or k141_91_flag_0_multi_229_7186_len_24965_10

50. Pantetheine-phosphate adenylyltransferase (PTPATi), EC 2.7.7.3
   ATP + H+ + Pantetheine 4'-phosphate → Dephospho-CoA + Diphosphate  (cytosol)
   Genes: k141_181_flag_1_multi_236_9896_len_272653_251

51. Dephospho-CoA kinase (DPCOAK), EC 2.7.1.24
   ATP + Dephospho-CoA → ADP + CoA + H+  (cytosol)
   Genes: k141_94_flag_0_multi_229_0932_len_421713_58

52. L-aspartate oxidase (ASPO6), EC 1.4.3.16
   L-Aspartate + O2 → Hydrogen peroxide + H+ + Iminoaspartate  (cytosol)
   Genes: k141_179_flag_1_multi_234_9910_len_312966_251

53. Quinolinate synthase (QULNS), EC 2.5.1.72
   Dihydroxyacetone phosphate + Iminoaspartate → 2 H2O + Phosphate + Quinolinate  (cytosol)
   Genes: k141_179_flag_1_multi_234_9910_len_312966_249

54. Nicotinate-nucleotide diphosphorylase (carboxylating) (NNDPR), EC 2.4.2.19
   2 H+ + 5-Phospho-alpha-D-ribose 1-diphosphate + Quinolinate → CO2 + Nicotinate D-ribonucleotide + Diphosphate  (cytosol)
   Genes: k141_179_flag_1_multi_234_9910_len_312966_250

55. 6-carboxyhexanoate-CoA ligase (CHCOAL), EC 6.2.1.14
   ATP + CoA + Pimelate → AMP + Pimeloyl-CoA + Diphosphate  (cytosol)

56. 3,4-Dihydroxy-2-butanone-4-phosphate synthase (DB4PS), EC 4.1.99.12
   D-Ribulose 5-phosphate → 3,4-dihydroxy-2-butanone 4-phosphate + Formate  (cytosol)
   Genes: k141_181_flag_1_multi_236_9896_len_272653_64

57. GTP cyclohydrolase I (GTPCI), EC 3.5.4.16
   GTP + H2O → 2-Amino-4-hydroxy-6-(erythro-1,2,3-trihydroxypropyl)dihydropteridine triphosphate + Formate + H+  (cytosol)
   Genes: k141_157_flag_0_multi_231_9842_len_351463_187

58. Dihydroneopterin triphosphate pyrophosphatase (DNTPPA), EC 3.6.1.67
   2-Amino-4-hydroxy-6-(erythro-1,2,3-trihydroxypropyl)dihydropteridine triphosphate + H2O → Dihydroneopterin monophosphate + H+ + Diphosphate  (cytosol)
   Genes: k141_137_flag_0_multi_230_9901_len_278176_116 or k141_137_flag_0_multi_230_9901_len_278176_4 or k141_171_flag_0_multi_226_0667_len_171715_3 or k141_184_flag_0_multi_229_9973_len_1007682_555 or k141_94_flag_0_multi_229_0932_len_421713_270

59. Dihydroneopterin monophosphate dephosphorylase (DNMPPA), EC 3.6.1.-
   Dihydroneopterin monophosphate + H2O → Dihydroneopterin + Phosphate  (cytosol)
   Genes: k141_184_flag_0_multi_229_9973_len_1007682_997

60. Dihydroneopterin aldolase reversible (DHNPA2r), EC 4.1.2.25
   Dihydroneopterin ⇌ 6-hydroxymethyl dihydropterin + Glycolaldehyde  (cytosol)

61. GTP diphosphokinase (GTPDPK), EC 2.7.6.5
   ATP + GTP → AMP + Guanosine 3'-diphosphate 5'-triphosphate + H+  (cytosol)
   Genes: k141_179_flag_1_multi_234_9910_len_312966_229

62. Guanosine 3'-diphosphate 5'-triphosphate 3'-diphosphatase (GDPTPDP), EC 3.1.7.2
   Guanosine 3'-diphosphate 5'-triphosphate + H2O → GTP + Diphosphate  (cytosol)

63. Hydroxyethylthiazole kinase (HETZK), EC 2.7.1.50
   4-Methyl-5-(2-hydroxyethyl)-thiazole + ATP → 4-Methyl-5-(2-phosphoethyl)-thiazole + ADP + H+  (cytosol)
   Genes: k141_86_flag_0_multi_220_9784_len_122471_89

64. Hydroxymethylpyrimidine kinase (ATP) (HMPK1), EC 2.7.1.49
   4-Amino-5-hydroxymethyl-2-methylpyrimidine + ATP → 4-Amino-2-methyl-5-phosphomethylpyrimidine + ADP + H+  (cytosol)
   Genes: k141_123_flag_0_multi_227_2416_len_454359_82 or k141_99_flag_0_multi_226_8055_len_145127_14

65. Phosphomethylpyrimidine kinase (PMPK), EC 2.7.4.7
   4-Amino-2-methyl-5-phosphomethylpyrimidine + ATP → 2-Methyl-4-amino-5-hydroxymethylpyrimidine diphosphate + ADP  (cytosol)
   Genes: k141_123_flag_0_multi_227_2416_len_454359_82 or k141_99_flag_0_multi_226_8055_len_145127_14

66. 2-Methyl-4-amino-5-hydroxymethylpyrimidine diphosphatase (2MAHMP)
   2-Methyl-4-amino-5-hydroxymethylpyrimidine diphosphate + H2O → 4-Amino-2-methyl-5-phosphomethylpyrimidine + H+ + Phosphate  (cytosol)
   Genes: k141_130_flag_1_multi_223_8801_len_29911_3 or k141_99_flag_0_multi_226_8055_len_145127_154

67. Isochorismate synthase (ICHORS), EC 5.4.4.2
   Chorismate ⇌ Isochorismate  (cytosol)
   Genes: k141_184_flag_0_multi_229_9973_len_1007682_843 or k141_94_flag_0_multi_229_0932_len_421713_343

68. Isochorismatase (ICHORT), EC 3.3.2.1
   H2O + Isochorismate → 2,3-Dihydro-2,3-dihydroxybenzoate + Pyruvate  (cytosol)
   Genes: k141_184_flag_0_multi_229_9973_len_1007682_841 or k141_56_flag_0_multi_211_6597_len_15020_7

69. 2,3-dihydro-2,3-dihydroxybenzoate dehydrogenase (DHBD), EC 1.3.1.28
   2,3-Dihydro-2,3-dihydroxybenzoate + NAD+ ⇌ 2,3-Dihydroxybenzoate + H+ + NADH  (cytosol)
   Genes: k141_184_flag_0_multi_229_9973_len_1007682_844

70. 2,3-dihydroxybenzoate adenylate synthase (DHBS), EC 2.7.7.58
   2,3-Dihydroxybenzoate + ATP + H+ → (2,3-Dihydroxybenzoyl)adenylate + Diphosphate  (cytosol)
   Genes: k141_184_flag_0_multi_229_9973_len_1007682_842

71. Enterochelin synthase (ENTCS)
   3 (2,3-Dihydroxybenzoyl)adenylate + 3 L-seryl-AMP → 6 AMP + Enterochelin + 10 H+  (cytosol)

72. Lipoate-ATP adenylate transferase (LIPATPT), EC 2.7.7.63, 6.3.1.20
   ATP + Lipoate + H+ → Lipoyl-AMP + Diphosphate  (cytosol)
   Genes: k141_111_flag_0_multi_239_9820_len_159730_63

73. Lipoyl-adenylate protein ligase (LIPAMPL)
   Lipoyl-AMP → AMP + Lipoate (protein bound)  (cytosol)
   Genes: k141_111_flag_0_multi_239_9820_len_159730_63

74. 3-methyl-2-oxobutanoate hydroxymethyltransferase (MOHMT), EC 2.1.2.11
   3-Methyl-2-oxobutanoate + H2O + 5,10-Methylenetetrahydrofolate → 2-Dehydropantoate + 5,6,7,8-Tetrahydrofolate  (cytosol)
   Genes: k141_157_flag_0_multi_231_9842_len_351463_215

75. 2-dehydropantoate 2-reductase (DPR), EC 1.1.1.169
   2-Dehydropantoate + H+ + NADPH → NADP+ + (R)-Pantoate  (cytosol)
   Genes: k141_157_flag_0_multi_231_9842_len_351463_74 or k141_175_flag_0_multi_233_9605_len_199340_62 or k141_181_flag_1_multi_236_9896_len_272653_260

76. NAD diphosphatase (NADDP), EC 3.6.1.22, 3.6.1.9
   H2O + NAD+ → AMP + 2 H+ + NMN  (cytosol)
   Genes: k141_73_flag_0_multi_222_9474_len_101475_56 or k141_86_flag_0_multi_220_9784_len_122471_18

77. Nicotinamide-nucleotide adenylyltransferase (NMNAT), EC 2.7.7.1, 2.7.7.18
   ATP + H+ + NMN → NAD+ + Diphosphate  (cytosol)
   Genes: k141_179_flag_1_multi_234_9910_len_312966_159 or k141_179_flag_1_multi_234_9910_len_312966_184

78. NAD kinase (NADK), EC 2.7.1.23
   ATP + NAD+ → ADP + H+ + NADP+  (cytosol)
   Genes: k141_83_flag_0_multi_221_9523_len_111355_77

79. NAD nucleosidase (NADN), EC 3.2.2.5, 3.2.2.6, 3.5.1.-
   H2O + NAD+ → ADPribose + H+ + Nicotinamide  (cytosol)

80. Nicotinamidase (NNAM), EC 3.5.1.19
   H2O + Nicotinamide → Nicotinate + Ammonium  (cytosol)
   Genes: k141_157_flag_0_multi_231_9842_len_351463_268 or k141_184_flag_0_multi_229_9973_len_1007682_336 or k141_184_flag_0_multi_229_9973_len_1007682_930 or k141_56_flag_0_multi_211_6597_len_15020_7 or k141_86_flag_0_multi_220_9784_len_122471_22

81. NAD synthase (nh3) (NADS1), EC 6.3.1.5, 6.3.5.1
   ATP + Deamino-NAD+ + Ammonium → AMP + H+ + NAD+ + Diphosphate  (cytosol)
   Genes: k141_166_flag_0_multi_246_9501_len_122672_66

82. PDBL_3
   Dihydroxyacetone phosphate + L-Glutamine + D-Ribulose 5-phosphate → L-Glutamate + 3 H2O + H+ + Phosphate + Pyridoxal 5'-phosphate  (cytosol)

83. Pyridoxal 5-phosphate phosphatase (PYDXPP), EC 3.1.3.74
   H2O + Pyridoxal 5'-phosphate → Phosphate + Pyridoxal  (cytosol)
   Genes: k141_123_flag_0_multi_227_2416_len_454359_97 or k141_184_flag_0_multi_229_9973_len_1007682_509 or k141_99_flag_0_multi_226_8055_len_145127_154

84. Pyridoxal kinase (PYDXK), EC 2.7.1.35
   ATP + Pyridoxal → ADP + H+ + Pyridoxal 5'-phosphate  (cytosol)

85. Ribosylnicotinamide kinase (RNMK), EC 2.7.1.22
   ATP + N Ribosylnicotinamide → ADP + H+ + NMN  (cytosol)
   Genes: k141_179_flag_1_multi_234_9910_len_312966_184

86. (L-seryl)adenylate synthase (SERASr)
   ATP + H+ + L-Serine ⇌ Diphosphate + L-seryl-AMP  (cytosol)
   Genes: k141_134_flag_0_multi_219_9882_len_51195_6

87. O-succinylbenzoate-CoA synthase (SUCBZS), EC 4.2.1.113
   2-Succinyl-6-hydroxy-2,4-cyclohexadiene-1-carboxylate → H2O + O-Succinylbenzoate  (cytosol)
   Genes: k141_94_flag_0_multi_229_0932_len_421713_338

88. O-succinylbenzoate-CoA ligase (SUCBZL), EC 6.2.1.26
   ATP + CoA + O-Succinylbenzoate → AMP + Diphosphate + O-Succinylbenzoyl-CoA  (cytosol)
   Genes: k141_94_flag_0_multi_229_0932_len_421713_339

89. Naphthoate synthase (NPHS), EC 4.1.3.36
   O-Succinylbenzoyl-CoA → CoA + 1,4-Dihydroxy-2-naphthoate  (cytosol)
   Genes: k141_94_flag_0_multi_229_0932_len_421713_340

90. Iron-sulfur cluster damage (peroxide, spontaneous) (FESD1s)
   2 [4Fe-4S] iron-sulfur cluster + Hydrogen peroxide + 2 H+ → 2 [3Fe-4S] damaged iron-sulfur cluster + 2 Iron (Fe3+) + 2 H2O  (cytosol)
   Genes: none (spontaneous)

91. Iron-sulfur cluster repair (FESR)
   [3Fe-4S] damaged iron-sulfur cluster + Fe2+ → [4Fe-4S] iron-sulfur cluster  (cytosol)
   Genes: k141_122_flag_0_multi_254_4748_len_48923_10